Escherichia_41 (cgj-tang/MAMBO_MCMC_run): Glycolysis / Gluconeogenesis
Organism: an organism or community that the file does not name
20 reactions and 35 genes.
The model file names no subsystems; reactions are grouped by the subsystem or pathway that their identifiers have in BiGG, VMH, KEGG or MetaCyc, so a group may be only a fragment of its pathway.

1. 2-Phospho-D-glycerate hydro-lyase (rxn00459_c0), EC 4.2.1.11
   2-Phospho-D-glycerate <-> H2O + Phosphoenolpyruvate  (cytosol_0)
   Genes: kb|g.2945.peg.4481

2. ATP:pyruvate O2-phosphotransferase (rxn00148_c0), EC 2.7.1.40
   ATP + Pyruvate <-> ADP + Phosphoenolpyruvate  (cytosol_0)
   Genes: (kb|g.2945.peg.724) or (kb|g.2945.peg.4575)

3. Arbutin 6-phosphate glucohydrolase (rxn03481_c0), EC 3.2.1.86
   H2O + Arbutin-6P -> Quinol + beta-D-Glucose 6-phosphate  (cytosol_0)
   Genes: ((kb|g.2945.peg.4079) or (kb|g.2945.peg.3230)) or (kb|g.2945.peg.4475)

4. beta-D-Glucose 6-phosphate ketol-isomerase (rxn02380_c0), EC 5.3.1.9
   beta-D-Glucose 6-phosphate <-> D-fructose-6-phosphate  (cytosol_0)
   Genes: kb|g.2945.peg.2649

5. ATP:D-glucose 6-phosphotransferase (rxn01169_c0), EC 2.7.1.1, 2.7.1.2
   ATP + beta-D-Glucose <-> ADP + beta-D-Glucose 6-phosphate  (cytosol_0)
   Genes: kb|g.2945.peg.1786

6. alpha-D-Glucose 6-phosphate ketol-isomerase (rxn01977_c0), EC 5.1.3.15, 5.3.1.9
   D-glucose-6-phosphate <-> beta-D-Glucose 6-phosphate  (cytosol_0)
   Genes: kb|g.2945.peg.2649

7. alpha-D-Glucose 1-phosphate 1,6-phosphomutase (rxn00704_c0), EC 5.4.2.2, 5.4.2.5
   Glucose-1-phosphate <-> D-glucose-6-phosphate  (cytosol_0)
   Genes: kb|g.2945.peg.1346

8. alpha-D-Glucose 1-epimerase (rxn01171_c0), EC 5.1.3.3
   D-Glucose <-> beta-D-Glucose  (cytosol_0)
   Genes: kb|g.2945.peg.452

9. (S)-Lactate:NAD+ oxidoreductase (rxn00499_c0), EC 1.1.1.27
   NAD + L-Lactate <-> NADH + Pyruvate + H+  (cytosol_0)
   Genes: kb|g.2945.peg.810

10. pyruvate:thiamin diphosphate acetaldehydetransferase (rxn00011_c0), EC 1.2.4.1, 2.2.1.6, 4.1.1.1
   Pyruvate + TPP + H+ -> CO2 + 2-Hydroxyethyl-ThPP  (cytosol_0)
   Genes: (((kb|g.2945.peg.2329) or (kb|g.2945.peg.989) or (kb|g.2945.peg.406)) and ((kb|g.2945.peg.608) or (kb|g.2945.peg.2566) or (kb|g.2945.peg.344) or (kb|g.2945.peg.319))) or (kb|g.2945.peg.962)

11. 2-(alpha-Hydroxyethyl)thiamine diphosphate:lipoamide (rxn02342_c0), EC 1.2.4.1
   Lipoamide + 2-Hydroxyethyl-ThPP <-> TPP + S-Acetyldihydrolipoamide  (cytosol_0)
   Genes: kb|g.2945.peg.962

12. acetyl-CoA:enzyme N6-(dihydrolipoyl)lysine S-acetyltransferase (rxn01871_c0), EC 2.3.1.12
   Acetyl-CoA + Dihydrolipoamide <-> CoA + S-Acetyldihydrolipoamide  (cytosol_0)
   Genes: kb|g.2945.peg.917

13. D-Glyceraldehyde-3-phosphate:NAD+ oxidoreductase(phosphorylating) (rxn00781_c0), EC 1.2.1.12, 1.2.1.59
   NAD + Phosphate + Glyceraldehyde3-phosphate <-> NADH + 1,3-Bisphospho-D-glycerate  (cytosol_0)
   Genes: (kb|g.2945.peg.4397) or (kb|g.2945.peg.2951)

14. ATP:3-phospho-D-glycerate 1-phosphotransferase (rxn01100_c0), EC 2.7.2.3
   ATP + H+ + 3-Phosphoglycerate <-> ADP + 1,3-Bisphospho-D-glycerate  (cytosol_0)
   Genes: kb|g.2945.peg.4680

15. Ethanol:NAD+ oxidoreductase (rxn00543_c0), EC 1.1.1.1, 1.1.1.71
   NAD + Ethanol <-> NADH + H+ + Acetaldehyde  (cytosol_0)
   Genes: (kb|g.2945.peg.1054) or (kb|g.2945.peg.2863) or (kb|g.2945.peg.1377) or (kb|g.2945.peg.3331) or (kb|g.2945.peg.3095) or (kb|g.2945.peg.4990)

16. Acetaldehyde:NAD+ oxidoreductase (rxn00506_c0), EC 1.2.1.3, 1.2.1.5
   H2O + NAD + Acetaldehyde -> NADH + Acetate + 2 H+  (cytosol_0)
   Genes: (kb|g.2945.peg.4845) or (kb|g.2945.peg.4307)

17. Acetate:CoA ligase (AMP-forming) (rxn00175_c0), EC 6.2.1.1
   ATP + CoA + Acetate + H+ <-> PPi + AMP + Acetyl-CoA  (cytosol_0)
   Genes: kb|g.2945.peg.2977

18. Salicin 6-phosphate glucohydrolase (rxn03482_c0), EC 3.2.1.86
   H2O + Salicin-6P -> beta-D-Glucose 6-phosphate + Saligenin  (cytosol_0)
   Genes: ((kb|g.2945.peg.4079) or (kb|g.2945.peg.3230)) or (kb|g.2945.peg.4475)

19. 2-Phospho-D-glycerate 2,3-phosphomutase (rxn01106_c0), EC 5.4.2.1, 5.4.2.11, 5.4.2.12
   2-Phospho-D-glycerate <-> 3-Phosphoglycerate  (cytosol_0)
   Genes: (kb|g.2945.peg.94) or (kb|g.2945.peg.213)

20. D-Glyceraldehyde-3-phosphate ketol-isomerase (rxn00747_c0), EC 5.3.1.1
   Glyceraldehyde3-phosphate <-> Glycerone-phosphate  (cytosol_0)
   Genes: kb|g.2945.peg.4622